SRR9205751.asm1 (Gibbons-Lab/2021_microbiome_course_data): Lipid Metabolism
Organism: an organism or community that the file does not name
11 reactions and 8 genes.
The model file names no subsystems; reactions are grouped by the subsystem or pathway that their identifiers have in BiGG, VMH, KEGG or MetaCyc, so a group may be only a fragment of its pathway.

- (S)-3-Methyl-2-oxopentanoate + H+ + Lipoamide -> S-(2-Methylbutanoyl)-dihydrolipoamide + CO2 in the cytosol. 3-Methyl-2-oxopentanoate:lipoamide oxidoreductase(decarboxylating and acceptor-2-methylpropanoylating) (EC 1.2.4.4), encoded by k141_23_32.
- S-(2-Methylbutanoyl)-dihydrolipoamide + Coenzyme A <-> 2-Methylbutanoyl-CoA + Dihydrolipoamide in the cytosol. S-2-methylbutanoyl-CoA enzyme N6-dihydrolipoyllysine, encoded by k141_23_31.
- Dihydrolipoamide + Isobutyryl-CoA <-> S-(2-Methylpropanoyl)-dihydrolipoamide + Coenzyme A + H+ in the cytosol. 2-methylpropanoyl-CoA enzyme N6-dihydrolipoyllysine, encoded by k141_23_31.
- Dihydroxyacetone phosphate + H2O -> Dihydroxyacetone + Phosphate in the cytosol. Alkaline phosphatase, encoded by k141_38_212.
- 3-Methyl-2-oxobutanoate + Lipoamide -> S-(2-Methylpropanoyl)-dihydrolipoamide + CO2 in the cytosol. BKDA2, encoded by k141_23_32.
- ATP + (R)-Glycerate -> 3-Phospho-D-glycerate + ADP + H+ in the cytosol. Glycerate kinase, encoded by k141_6_315.
- Sn-Glycero-3-phosphocholine + H2O -> Choline + Glycerol 3-phosphate + H+ in the extracellular space. Glycerophosphodiester phosphodiesterase (Glycerophosphocholine), encoded by k141_16_22 or k141_38_180 or k141_38_64.
- Glycerophosphoglycerol + H2O -> Glycerol 3-phosphate + Glycerol + H+ in the extracellular space. Glycerophosphodiester phosphodiesterase (Glycerophosphoethanolamine), encoded by k141_16_22 or k141_38_180 or k141_38_64.
- Glycerophosphoserine + H2O -> Glycerol 3-phosphate + H+ + L-Serine in the extracellular space. Glycerophosphodiester phosphodiesterase (Glycerophosphoserine), encoded by k141_16_22 or k141_38_180 or k141_38_64.
- Glycerophosphoglycerol [extracellular space] + H2O [cytosol] -> Glycerol 3-phosphate [cytosol] + Glycerol [cytosol] + H+ [cytosol]. Glycerophosphodiester phosphodiesterase (Glycerophosphoglycerol), encoded by k141_16_22 or k141_38_180 or k141_38_64.
- H2O + Nicotinamide adenine dinucleotide <-> AMP + NMN + 2 H+ in the cytosol. NAD diphosphatase, peroxisomal, encoded by k141_103_5.

Genes: k141_23_32, k141_38_212, k141_23_31, k141_6_315, k141_16_22, k141_38_180, k141_38_64, k141_103_5